Amino sugar and nucleotide sugar metabolism in Geobacillus sp. (strain WCH70)
Subsystem of Path2Models BMID000000141099, a genome-scale metabolic model of Geobacillus sp. (strain WCH70). It holds 34 reactions and 52 genes.
The model assigns no subsystems; reactions are grouped by the KEGG pathway of their KEGG reaction, so a group may be only a fragment of its pathway. Arrows are two-way because the pipeline did not curate directions.

reaction | equation | compartment | EC | gene rule | PMID
MNXR2597_i: GDP-L-fucose:NADP+ 4-oxidoreductase (3,5-epimerizing) | H(+) + GDP-4-dehydro-6-deoxy-alpha-D-mannose(2-) + NADPH <-> GDP-beta-L-fucose(2-) + NADP(+) | intracellular | 1.1.1.271 | GWCH70_1668 | -
MNXR55988_i: UDP-N-acetylmuramate:NADP+ oxidoreductase | H(+) + UDP-N-acetyl-3-O-(1-carboxylatovinyl)-alpha-D-glucosamine + NADPH <-> NADP(+) + UDP-N-acetyl-alpha-D-muramate | intracellular | 1.1.1.158 | GWCH70_0810 or GWCH70_1021 or MetaCyc_GH2C_895_MONOMER or MetaCyc_GH2C_1105_MONOMER | -
MNXR56251_i: UDP-N-acetylmuramate:NADP+ oxidoreductase | H(+) + NADH(2-) + UDP-N-acetyl-3-O-(1-carboxylatovinyl)-alpha-D-glucosamine <-> UDP-N-acetyl-alpha-D-muramate + NAD(+) | intracellular | 1.1.1.158 | GWCH70_0810 or GWCH70_1021 | -
MNXR24865_i: UDP-glucose:NAD+ 6-oxidoreductase | H2O + UDP-D-glucose(2-) + 2 NAD(+) <-> 3 H(+) + 2 NADH(2-) + UDP-alpha-D-glucuronate(3-) | intracellular | 1.1.1.22 | GWCH70_3180 or MetaCyc_GH2C_3295_MONOMER | -
MNXR55975_i: UDP-N-acetyl-D-mannosamine:NAD+ 1-oxidoreductase | H2O + 2 NAD(+) + UDP-N-acetyl-alpha-D-mannosamine <-> 3 H(+) + 2 NADH(2-) + UDP-N-acetyl-alpha-D-mannosaminouronate | intracellular | 1.1.1.336 | GWCH70_3116 | -
MNXR60312_i: R06894 | H2O + 2 NAD(+) + UDP-N-acetyl-alpha-D-galactosamine <-> 2 H(+) + H(+) + 2 NADH(2-) + UDP-N-2-acetamido-2-deoxy-alpha-D-glucuronate | intracellular | 1.1.1.- | GWCH70_3259 | -
MNXR5459_i: UDP-glucuronate 4-epimerase | UDP-alpha-D-galacturonate <-> UDP-alpha-D-glucuronate(3-) | intracellular | 5.1.3.6 | GWCH70_3260 | -
MNXR55998_i: UDP-glucose 4-epimerase | UDP-D-glucose(2-) <-> UDP-alpha-D-galactose | intracellular | 5.1.3.2 | GWCH70_2084 or MetaCyc_GH2C_2179_MONOMER | -
MNXR32659_i: ATP:D-galactose 1-phosphotransferase | H(+) + alpha-D-galactose 1-phosphate(2-) + ADP <-> ATP + D-galactopyranose | intracellular | 2.7.1.6 | GWCH70_2085 | -
MNXR55977_i: UDP-N-acetyl-D-glucosamine 2-epimerase | H2O + UDP-N-acetyl-alpha-D-glucosamine(2-) <-> H(+) + UDP + N-acetyl-alpha-D-mannosamine | intracellular | 3.2.1.-, 3.2.1.183, 5.1.3.14 | GWCH70_3132 | -
MNXR542_i: N-Acetyl-D-glucosamine-6-phosphate amidohydrolase | H2O + N-acetyl-D-glucosamine 6-phosphate <-> acetate + 2-ammonio-2-deoxy-D-glucopyranose 6-phosphate(1-) | intracellular | 3.5.1.25 | GWCH70_2217 or MetaCyc_GH2C_2312_MONOMER | -
MNXR37162_i: L-glutamine:D-fructose-6-phosphate isomerase (deaminating) | L-glutamine zwitterion + beta-D-fructofuranose 6-phosphate(2-) <-> 2-ammonio-2-deoxy-D-glucopyranose 6-phosphate(1-) + L-glutamate | intracellular | 2.6.1.16 | GWCH70_0159 or GWCH70_1372 or GWCH70_2216 or MetaCyc_GH2C_200_MONOMER | -
MNXR37125_i: D-glucosamine-6-phosphate aminohydrolase (ketol isomerizing) | H2O + 2-ammonio-2-deoxy-D-glucopyranose 6-phosphate(1-) <-> NH4(+) + beta-D-fructofuranose 6-phosphate(2-) | intracellular | 3.5.99.6 | GWCH70_2216 or GWCH70_1372 or GWCH70_0159 or MetaCyc_GH2C_2311_MONOMER | -
MNXR35757_i: alpha-D-Glucose 6-phosphate ketol-isomerase | beta-D-fructofuranose 6-phosphate(2-) <-> alpha-D-glucose 6-phosphate(2-) | intracellular | 5.3.1.9 | GWCH70_2857 or MetaCyc_GH2C_2970_MONOMER | -
MNXR15133_i: Protein-N(pai)-phosphohistidine:sugar N(pai)-phosphotransferase | 2 H(+) + alpha-D-glucose 6-phosphate(2-) + Protein histidine <-> D-glucopyranose + Protein N(pi)-phospho-L-histidine | intracellular | 2.7.1.69 | GWCH70_3378 | -
MNXR18215_i: Protein-N(pai)-phosphohistidine:sugar N(pai)-phosphotransferase | 2 H(+) + N-acetyl-beta-muramate 6-phosphate + Protein histidine <-> N-acetylmuramate + Protein N(pi)-phospho-L-histidine | intracellular | 2.7.1.69 | GWCH70_3378 | -
MNXR15098_i: Protein-N(pai)-phosphohistidine:sugar N(pai)-phosphotransferase | 2 H(+) + 2-ammonio-2-deoxy-D-glucopyranose 6-phosphate(1-) + Protein histidine <-> 2-ammonio-2-deoxy-D-glucopyranose + Protein N(pi)-phospho-L-histidine | intracellular | 2.7.1.69 | GWCH70_0912 | -
MNXR34277_i: alpha-D-Glucose 1-phosphate 1,6-phosphomutase | alpha-D-glucose 6-phosphate(2-) <-> alpha-D-glucose 1-phosphate(2-) | intracellular | 5.4.2.10, 5.4.2.2, 5.4.2.5, 5.4.2.6, 5.4.2.8 | GWCH70_0362 or GWCH70_0528 or MetaCyc_GH2C_613_MONOMER | -
MNXR37123_i: UTP:alpha-D-glucose-1-phosphate uridylyltransferase | H(+) + diphosphate(3-) + UDP-D-glucose(2-) <-> H(+) + UTP (3-) + alpha-D-glucose 1-phosphate(2-) | intracellular | 2.7.7.9 | GWCH70_3268 or MetaCyc_GH2C_3382_MONOMER | -
MNXR5200_i: UTP:N-acetyl-alpha-D-glucosamine-1-phosphate uridylyltransferase | H(+) + diphosphate(3-) + UDP-N-acetyl-alpha-D-glucosamine(2-) <-> H(+) + UTP (3-) + N-acetyl-alpha-D-glucosamine 1-phosphate(2-) | intracellular | 2.7.7.23 | GWCH70_0045 or MetaCyc_GH2C_57_MONOMER | -
MNXR2417_i: Acetyl-CoA:D-glucosamine-1-phosphate N-acetyltransferase | H(+) + CoA + N-acetyl-alpha-D-glucosamine 1-phosphate(2-) <-> acetyl-CoA(4-) + alpha-D-glucosamine 1-phosphate(1-) | intracellular | 2.3.1.157 | GWCH70_0045 or MetaCyc_GH2C_57_MONOMER | -
MNXR375_i: acetyl-CoA:D-glucosamine-6-phosphate N-acetyltransferase | H(+) + CoA + N-acetyl-D-glucosamine 6-phosphate <-> acetyl-CoA(4-) + 2-ammonio-2-deoxy-D-glucopyranose 6-phosphate(1-) | intracellular | 2.3.1.4 | GWCH70_2217 | -
MNXR4183_i: D-Glucosamine 1-phosphate 1,6-phosphomutase | alpha-D-glucosamine 1-phosphate(1-) <-> 2-ammonio-2-deoxy-D-glucopyranose 6-phosphate(1-) | intracellular | 5.4.2.10, 5.4.2.2 | GWCH70_0158 or MetaCyc_GH2C_199_MONOMER | -
MNXR14890_i: ATP:alpha-D-glucose 6-phosphotransferase | H(+) + alpha-D-glucose 6-phosphate(2-) + ADP <-> ATP + alpha-D-glucose | intracellular | 2.7.1.1, 2.7.1.2 | GWCH70_2378 | -
MNXR14977_i: Polyphosphate:D-glucose 6-phosphotransferase | an oligophosphate + alpha-D-glucose <-> an oligophosphate + alpha-D-glucose 6-phosphate(2-) | intracellular | 2.7.1.63 | GWCH70_2378 | -
MNXR35952_i: ATP:D-fructose 6-phosphotransferase | H(+) + ADP + beta-D-fructofuranose 6-phosphate(2-) <-> beta-D-fructofuranose + ATP | intracellular | 2.7.1.1, 2.7.1.4 | GWCH70_3152 or MetaCyc_GH2C_3282_MONOMER | -
MNXR35641_i: D-mannose-6-phosphate aldose-ketose-isomerase | beta-D-fructofuranose 6-phosphate(2-) <-> D-mannopyranose 6-phosphate(2-) | intracellular | 5.3.1.8 | GWCH70_3397 or MetaCyc_GH2C_3511_MONOMER | -
MNXR4351_i: D-mannose 6-phosphate 1,6-phosphomutase | alpha-D-mannose 1-phosphate(2-) <-> D-mannopyranose 6-phosphate(2-) | intracellular | 5.4.2.8 | GWCH70_0362 or MetaCyc_GH2C_421_MONOMER or MetaCyc_GH2C_613_MONOMER | -
MNXR55976_i: UDP-N-acetyl-D-glucosamine 2-epimerase | UDP-N-acetyl-alpha-D-glucosamine(2-) <-> UDP-N-acetyl-alpha-D-mannosamine | intracellular | 5.1.3.14 | GWCH70_3132 or MetaCyc_GH2C_3247_MONOMER | -
MNXR55980_i: Phosphoenolpyruvate:UDP-N-acetyl-D-glucosamine 1-carboxyvinyl-transferase | UDP-N-acetyl-alpha-D-glucosamine(2-) + phosphoenolpyruvate <-> UDP-N-acetyl-3-O-(1-carboxylatovinyl)-alpha-D-glucosamine + phosphate | intracellular | 2.5.1.7 | GWCH70_3288 or GWCH70_3331 or MetaCyc_GH2C_3402_MONOMER or MetaCyc_GH2C_3445_MONOMER | -
MNXR393_i: N-acetylmuramate 6-phosphate hydro-lyase (N-acetyl-D-glucosamine 6-phosphate forming) | (R)-lactate + N-acetyl-D-glucosamine 6-phosphate <-> N-acetyl-beta-muramate 6-phosphate + H2O | intracellular | 4.2.1.126 | GWCH70_1469 or MetaCyc_GH2C_1553_MONOMER | -
MNXR5635_i: chitobiose N-acetylglucosaminohydrolase | N,N'-diacetylchitobiose + H2O <-> 2 N-acetyl-D-glucosamine | intracellular | 3.2.1.52 | GWCH70_1365 | -
MNXR3412_i: GTP:alpha-D-mannose-1-phosphate guanylyltransferase | H(+) + GTP + alpha-D-mannose 1-phosphate(2-) <-> diphosphate(3-) + GDP-alpha-D-mannose | intracellular | 2.7.7.13 | GWCH70_0359 or GWCH70_1667 or MetaCyc_GH2C_418_MONOMER | -
MNXR55693_i: GDP:D-mannose-1-phosphate guanylyltransferase | H(+) + GDP-alpha-D-mannose + phosphate <-> H(+) + GDP(2-) + alpha-D-mannose 1-phosphate(2-) | intracellular | 2.7.7.22 | GWCH70_0359 or GWCH70_1667 or MetaCyc_GH2C_1752_MONOMER | -

Genes: GWCH70_3378, GWCH70_2857, MetaCyc_GH2C_2970_MONOMER, GWCH70_0362, GWCH70_0528, MetaCyc_GH2C_613_MONOMER, GWCH70_2378, GWCH70_3268, MetaCyc_GH2C_3382_MONOMER, GWCH70_3180, MetaCyc_GH2C_3295_MONOMER, GWCH70_3152, MetaCyc_GH2C_3282_MONOMER, GWCH70_3397, MetaCyc_GH2C_3511_MONOMER, MetaCyc_GH2C_421_MONOMER, GWCH70_1668, GWCH70_0359, GWCH70_1667, MetaCyc_GH2C_418_MONOMER, GWCH70_2084, MetaCyc_GH2C_2179_MONOMER, GWCH70_2085, GWCH70_0159, GWCH70_1372, GWCH70_2216, MetaCyc_GH2C_200_MONOMER, GWCH70_3260, GWCH70_0045, MetaCyc_GH2C_57_MONOMER, GWCH70_3132, MetaCyc_GH2C_2311_MONOMER, GWCH70_2217, MetaCyc_GH2C_2312_MONOMER, GWCH70_0158, MetaCyc_GH2C_199_MONOMER, MetaCyc_GH2C_3247_MONOMER, GWCH70_3116, GWCH70_3288, GWCH70_3331, MetaCyc_GH2C_3402_MONOMER, MetaCyc_GH2C_3445_MONOMER, GWCH70_0810, GWCH70_1021, MetaCyc_GH2C_895_MONOMER, MetaCyc_GH2C_1105_MONOMER, GWCH70_1469, MetaCyc_GH2C_1553_MONOMER, GWCH70_1365, GWCH70_0912, GWCH70_3259, MetaCyc_GH2C_1752_MONOMER